Exchange and demand reactions in Tropheryma whipplei TW08/27
Subsystem of 218496.4 (emmamglass/ProbioticsAndWomensHealth), a genome-scale metabolic model of Tropheryma whipplei TW08/27. It holds 53 reactions.

Boundary reactions, extracellular, both ways: Citrulline; L-Alanine; Folate; 2-Oxoglutarate; 3-Oxalomalate; L-Tryptophan; L-Proline; Nicotinamide; N2; K+; BIOT; Adenosine; Na+; Mg; L-Threonine; L-Tyrosine; Cl-; L-Phenylalanine; D-Fructose; L-Cysteine; L-Methionine; Thiamin; Mn2+; Co2+; L-Glutamate; Ca2+; Deoxyadenosine; Nitrate; L-Asparagine; L-Histidine; L-Leucine; Pyridoxol; Deoxycytidine; Riboflavin; Oxaloacetate; Phosphate; Fe2+; L-Valine; Tetrathionate; PAN; H+; H2O; Ubiquinol-8; Nitrite; L-Arginine; L-Aspartate; L-Glutamine; Glycine; L-Isoleucine; L-Lysine; L-Serine; D-Glucose.
Boundary reactions, cytosol, leaves the system: Biomass.